CL_bin_1_pep (JianfengLiu1/Biohydrogen_GEMs_iMeta), a genome-scale metabolic model of an organism or community that the file does not name: subsystems with one or two reactions
The model file names no subsystems; reactions are grouped by the subsystem or pathway that their identifiers have in BiGG, VMH, KEGG or MetaCyc, so a group may be only a fragment of its pathway.

Alternate Carbon
1. 1,3-propanediol dehydrogenase
   H+ + L-Lactaldehyde + NADPH <-> 1,3-Propanediol + NADP+  (cytosol)
   Genes: CL_bin_1_GM000063

Pantothenate and CoA biosynthesis
1. 2-dehydropantoate formaldehyde-lyase (3-methyl-2-oxobutanoate-forming), EC 2.1.2.11, 4.1.2.12
   2-Dehydropantoate <-> 3-Methyl-2-oxobutanoate + Formaldehyde  (cytosol)
   Genes: CL_bin_1_GM000328
2. PNCDC_1
   H+ + N-Pantothenoylcysteine <-> CO2 + Pantetheine  (cytosol)

Glyoxylate Metabolism
1. 4HGLSD, EC 1.2.1.88
   L 4 Hydroxyglutamate semialdehyde + H2O + NAD+ <-> L erythro 4 Hydroxyglutamate + 2 H+ + NADH  (cytosol)
   Genes: CL_bin_1_GM000414

Diffusion
1. ACEt
   Acetone [cytosol] -> Acetone [extracellular space]

Aminosugars metabolism
1. N acetylglucosamine 6 phosphate synthase, EC 2.3.1.4
   Acetyl-CoA + D-Glucosamine 6-phosphate -> N-Acetyl-D-glucosamine 6-phosphate + CoA + H+  (cytosol)
2. Phosphoacetylglucosamine mutase, EC 5.4.2.3
   N-Acetyl-D-glucosamine 6-phosphate <-> N-Acetyl-D-glucosamine 1-phosphate  (cytosol)

Lipids
1. Acyl-CoA dehydrogenase (hexadecanoyl-CoA)
   NAD+ + Palmitoyl-CoA (n-C16:0CoA) <-> H+ + Trans-Hexadec-2-enoyl-CoA + NADH  (cytosol)
   Genes: CL_bin_1_GM001512
2. B-ketoacyl synthetase (n-C14:0), EC 2.3.1.41
   Acetyl-CoA + 17 H+ + 6 Malonyl CoA + 12 NADPH -> 6 CO2 + 7 CoA + 5 H2O + 12 NADP+ + Tetradecanoate (n-C14:0)  (cytosol)
   Genes: (CL_bin_1_GM001144 and CL_bin_1_GM001737 and CL_bin_1_GM001778) or (CL_bin_1_GM000648 and CL_bin_1_GM001144 and CL_bin_1_GM001737 and CL_bin_1_GM001778)

Vitamins and Cofactor Biosynthesis
1. Acyl Carrier Protein Synthase, EC 3.6.1.-
   CoA + H2O -> 2 H+ + Pantetheine 4'-phosphate + Adenosine 3',5'-bisphosphate  (cytosol)
2. Phosphopantothenate-cysteine ligase, EC 6.3.2.5
   D-4'-Phosphopantothenate + CTP + L-Cysteine -> N-((R)-4-Phosphopantothenoyl)-L-cysteine + CDP + H+ + Phosphate  (cytosol)

Alternate Carbon, Butanediol Metabolism
1. Acetoin dehydrogenase
   R Acetoin + CoA + NAD+ -> Acetaldehyde + Acetyl-CoA + H+ + NADH  (cytosol)
   Genes: CL_bin_1_GM002371 or (CL_bin_1_GM002369 and CL_bin_1_GM002370 and CL_bin_1_GM002371)

Nucleotides and nucleic acids
1. Deoxycytidine kinase, EC 2.7.1.145, 2.7.1.213, 2.7.1.74
   ATP + Deoxycytidine -> ADP + DCMP + H+  (cytosol)
   Genes: CL_bin_1_GM000493

Nucleotides
1. Adenylate kinase (d form)
   DAMP + DATP <-> 2 DADP  (cytosol)
   Genes: CL_bin_1_GM001978
2. Nucleoside-diphosphate kinase (ATP dIDP), EC 2.7.4.6
   ATP + DIDP; 2'-deoxyinosine-5'-diphosphate(3-) <-> ADP + DITP(4-)  (cytosol)
   Genes: CL_bin_1_GM001306 or CL_bin_1_GM001978

Purine metabolism (De novo)
1. Phosphoribosylaminoimidazole carboxylase  ATP dependent
   5-amino-1-(5-phospho-D-ribosyl)imidazole + ATP + CO2 + H2O -> 5-amino-1-(5-phospho-D-ribosyl)imidazole-4-carboxylate + ADP + 2 H+ + Phosphate  (cytosol)
   Genes: CL_bin_1_GM002094

IMP Biosynthesis
1. Phosphoribosylaminoimidazole carboxylase, EC 4.1.1.21
   5-amino-1-(5-phospho-D-ribosyl)imidazole + CO2 <-> 5-amino-1-(5-phospho-D-ribosyl)imidazole-4-carboxylate + H+  (cytosol)
   Genes: CL_bin_1_GM002094

Glycerolipid metabolism
1. Alcohol dehydrogenase  glycerol  NADP, EC 1.1.1.2, 1.1.1.21, 1.1.1.372, 1.1.1.72
   D-Glyceraldehyde + H+ + NADPH <-> Glycerol + NADP+  (cytosol)
   Genes: CL_bin_1_GM001660 or CL_bin_1_GM002456

Phenylalanine, tyrosine and tryptophan biosynthesis
1. Anthranilate synthase 2, EC 4.1.3.27
   Chorismate + Ammonium -> Anthranilate + H2O + H+ + Pyruvate  (cytosol)
   Genes: CL_bin_1_GM002052 or CL_bin_1_GM002053 or (CL_bin_1_GM002052 and CL_bin_1_GM002053)

Cofactor and Prosthetic Group Biosynthesis, Pantothenate and CoA Biosynthesis
1. ATP:pantetheine-4'-phosphate adenylyltransferase, EC 2.7.7.3
   ATP + H+ + Pantetheine 4'-phosphate -> Dephospho-CoA + Diphosphate  (cytosol)
   Genes: CL_bin_1_GM000116

Nicotinate and nicotinamide metabolism
1. L-aspartate oxidase, EC 1.4.1.21
   L-Aspartate + NAD+ -> 2 H+ + Iminoaspartate + NADH  (cytosol)
   Genes: CL_bin_1_GM001988

Starch and sucrose metabolism
1. Beta-glucosidase, EC 3.2.1.21, 3.2.1.74
   Cellobiose + H2O <-> 2 D-Glucose  (cytosol)
   Genes: CL_bin_1_GM001775

Carbon metabolism
1. MNXR26399
   Carbon monoxide + 2 Oxidized ferredoxin + H2O <-> CO2 + 2 Reduced ferredoxin + 2 H+  (cytosol)

Alternate Carbon and Nitrogen source, D Amino acids Metabolism
1. D Amino acid dehydrogenase  D met
   FAD + H2O + D-Methionine -> 2-keto-4-methylthiobutyrate + FADH2 + Ammonium  (cytosol)

Alternate Carbon and Nitrogen source, Ectoine Metabolism
1. DABA aminotransferase
   L-2,4-Diaminobutanoate + 2-Oxoglutarate + H+ <-> L-Aspartate 4-semialdehyde + L-Glutamate  (cytosol)

Glyoxylate and dicarboxylate metabolism
1. 2-dehydro-3-deoxy-phosphogluconate aldolase, EC 4.1.3.16, 4.1.3.42
   4 Hydroxy 2 oxoglutarate <-> Glyoxylate + Pyruvate  (cytosol)
   Genes: CL_bin_1_GM000059 or (CL_bin_1_GM000003 and CL_bin_1_GM002453)

Lysine biosynthesis
1. Dihydrodipicolinate reductase (NADH) reversible, EC 1.3.1.26
   2,3-Dihydrodipicolinate + H+ + NADH -> NAD+ + 2,3,4,5-Tetrahydrodipicolinate  (cytosol)
   Genes: CL_bin_1_GM002441

Riboflavin metabolism
1. GTP cyclohydrolase II
   GTP + 3 H2O -> 2 5 Diamino 6 hydroxy 4 5 phosphoribosylamino pyrimidine + Formate + 2 H+ + Diphosphate  (cytosol)
2. Diaminohydroxyphosphoribosylaminopyrimidine deaminase
   2 5 Diamino 6 hydroxy 4 5 phosphoribosylamino pyrimidine + H2O + H+ -> 5-Amino-6-(5'-phosphoribosylamino)uracil + Ammonium  (cytosol)
   Genes: CL_bin_1_GM000070

Energy Metabolism
1. Menaquinone:FAD oxidoreductase
   FADH2 + Menaquinone 8 -> FAD + Menaquinol 8  (cytosol)
   Genes: CL_bin_1_GM001510

One carbon pool by folate
1. FGFT_1
   N1-(5-Phospho-D-ribosyl)glycinamide + H2O + 5,10-Methenyltetrahydrofolate -> N2-Formyl-N1-(5-phospho-D-ribosyl)glycinamide + 2 H+ + 5,6,7,8-Tetrahydrofolate  (cytosol)
   Genes: CL_bin_1_GM001739
2. Glycine cleavage complex, EC 2.1.2.10
   S Aminomethyldihydrolipoylprotein CH6NS2X + 5,6,7,8-Tetrahydrofolate -> Dihydrolipolprotein H2S2X + 5,10-Methylenetetrahydrofolate + Ammonium  (cytosol)
   Genes: CL_bin_1_GM000652

Glucan Metabolism
1. Glucan hydrolysis by beta-1,4- and beta-1,3 glucosidase
   Beta-1,3/1,4-glucan (Barley, n=4, Glc beta1->3,4 Glc) + 3 H2O -> 4 D-Glucose  (cytosol)
   Genes: CL_bin_1_GM001775 or CL_bin_1_GM001888
2. Glucan hydrolysis by beta-1,4- and beta-1,3 glucosidase
   Beta-1,3/1,4-glucan (Barley, n=6, Glc beta1->3,4 Glc) + 5 H2O -> 6 D-Glucose  (cytosol)
   Genes: CL_bin_1_GM001775 or CL_bin_1_GM001888

Photorespiration/Glyoxylate Degredation
1. Gylcine dehydrogenase (deamidating)
   Glyoxylate + H+ + NADH + Ammonium -> Glycine + H2O + NAD+  (cytosol)
   Genes: CL_bin_1_GM001909

Glutathione metabolism
1. Glutathione peridoxase, EC 1.11.1.9
   2 Reduced glutathione + Hydrogen peroxide -> Oxidized glutathione + 2 H2O  (cytosol)
   Genes: CL_bin_1_GM000465 or CL_bin_1_GM001947
2. Glutathione hydralase (periplasmic), EC 3.4.19.13
   Reduced glutathione + H2O -> Cys Gly + L-Glutamate  (cytosol)

Carbohydrate Metabolism
1. Aldose 1-epimerase, EC 5.1.3.3
   Alpha D-glucose <-> D-Glucose  (cytosol)
   Genes: CL_bin_1_GM000081
2. Hexokinase (D-fructose:ATP)
   ATP + D-Fructose -> ADP + D-Fructose 6-phosphate + H+  (cytosol)

Sulfite metabolism
1. 3-Mercaptopyruvate:Cyanide Sulfurtransferase
   Mercaptopyruvate + Sulfite -> Pyruvate + Thiosulfate  (cytosol)

Fatty acid synthesis
1. B-ketoacyl synthetase (n-C18:1)
   Acetyl-CoA + 22 H+ + 8 Malonyl CoA + 15 NADPH -> 8 CO2 + 9 CoA + 7 H2O + 15 NADP+ + Octadecenoate (n-C18:1)  (cytosol)
   Genes: (CL_bin_1_GM001144 and CL_bin_1_GM001737 and CL_bin_1_GM001778) or (CL_bin_1_GM000648 and CL_bin_1_GM001144 and CL_bin_1_GM001737 and CL_bin_1_GM001778)
2. B-ketoacyl synthetase (n-C16:1)
   Acetyl-CoA + 19 H+ + 7 Malonyl CoA + 13 NADPH -> 7 CO2 + 8 CoA + 6 H2O + Hexadecenoate (n-C16:1) + 13 NADP+  (cytosol)
   Genes: (CL_bin_1_GM001144 and CL_bin_1_GM001737 and CL_bin_1_GM001778) or (CL_bin_1_GM000648 and CL_bin_1_GM001144 and CL_bin_1_GM001737 and CL_bin_1_GM001778)

Fatty acid elongation
1. B-ketoacyl synthetase (palmitate, n-C16:0), EC 2.3.1.41, 2.3.1.85
   Acetyl-CoA + 20 H+ + 7 Malonyl CoA + 14 NADPH -> 7 CO2 + 8 CoA + 6 H2O + Hexadecanoate (n-C16:0) + 14 NADP+  (cytosol)
   Genes: (CL_bin_1_GM001142 and CL_bin_1_GM001737) or (CL_bin_1_GM001144 and CL_bin_1_GM001737 and CL_bin_1_GM001778)

Carbohydrates and related molecules
1. Alpha N arabinofuranosidase
   Alpha L Arabinan + 3 H2O -> 3 L-Arabinose  (extracellular space)
   Genes: CL_bin_1_GM002309

Methylglyoxal Metabolism
1. Lacaldehyde reductase (R-propane-1,2-diol forming), EC 1.1.1.77
   H+ + D-Lactaldehyde + NADH <-> (R)-Propane-1,2-diol + NAD+  (cytosol)
   Genes: CL_bin_1_GM002456
2. Methylglyoxal synthase, EC 4.2.3.3
   Dihydroxyacetone phosphate -> Methylglyoxal + Phosphate  (cytosol)
   Genes: CL_bin_1_GM001269 (can also be spontaneous)

Laminarine Metabolism
1. Laminaribiase
   H2O + Laminaribiose -> 2 D-Glucose  (cytosol)
   Genes: CL_bin_1_GM001775

Lipid Metabolism
1. NAD diphosphatase, peroxisomal
   H2O + NAD+ <-> AMP + NMN + 2 H+  (cytosol)
   Genes: CL_bin_1_GM000052

Other
1. Ammomnium proton dissociation
   H+ + Ammonia <-> Ammonium  (cytosol)
   Genes: none (spontaneous)

NO3 transport
1. Nitrate transport, extracellular
   Nitrate [extracellular space] <-> Nitrate [cytosol]

Biomass and maintenance functions
1. Nucleoside-triphosphatase (ATP), EC 3.6.1.15, 3.6.1.3, 3.6.1.5, 3.6.1.8, 3.6.3.1, 3.6.3.10, 3.6.3.11, 3.6.3.12, 3.6.3.14, 3.6.3.15, 3.6.3.16, 3.6.3.17, 3.6.3.18, 3.6.3.19, 3.6.3.2, 3.6.3.20, 3.6.3.21, 3.6.3.22, 3.6.3.23, 3.6.3.24, 3.6.3.25, 3.6.3.26, 3.6.3.27, 3.6.3.28, 3.6.3.29, 3.6.3.3, 3.6.3.30, 3.6.3.31, 3.6.3.32, 3.6.3.33, 3.6.3.34, 3.6.3.35, 3.6.3.36, 3.6.3.37, 3.6.3.38, 3.6.3.39, 3.6.3.4, 3.6.3.40, 3.6.3.41, 3.6.3.42, 3.6.3.43, 3.6.3.44, 3.6.3.46, 3.6.3.47, 3.6.3.48, 3.6.3.49, 3.6.3.5, 3.6.3.50, 3.6.3.51, 3.6.3.52, 3.6.3.53, 3.6.3.54, 3.6.3.6, 3.6.3.7, 3.6.3.8, 3.6.3.9, 3.6.4.1, 3.6.4.10, 3.6.4.11, 3.6.4.12, 3.6.4.13, 3.6.4.2, 3.6.4.3, 3.6.4.4, 3.6.4.5, 3.6.4.6, 3.6.4.7, 3.6.4.8, 3.6.4.9
   ATP + H2O -> ADP + H+ + Phosphate  (cytosol)
   Genes: CL_bin_1_GM000676 or CL_bin_1_GM001624
2. ATP maintenance requirement, EC 3.6.1.15, 3.6.1.3, 3.6.1.5
   ATP + H2O -> ADP + H+ + Phosphate  (cytosol)

Valine, leucine and isoleucine degradation
1. 2-oxoisovalerate dehydrogenase (acylating; 4-methyl-2-oxopentaoate), EC 1.2.1.25
   4-Methyl-2-oxopentanoate + CoA + NAD+ <-> CO2 + Isovaleryl-CoA + NADH  (cytosol)
   Genes: CL_bin_1_GM002370 or (CL_bin_1_GM002370 and CL_bin_1_GM002371)

Gluconeogenesis
1. Pyruvate dehydrogenase (dihydrolipoamide) reversible, EC 2.3.1.12, 2.3.1.168
   S-Acetyldihydrolipoamide + CoA <-> Acetyl-CoA + Dihydrolipoamide  (cytosol)

Glyoxylate Biosynthesis
1. PHCHGS
   L 1 Pyrroline 3 hydroxy 5 carboxylate + H2O + H+ <-> L 4 Hydroxyglutamate semialdehyde  (cytosol)

Transport of unknown mechanism
1. Transport of (R)-Pantothenate
   (R)-Pantothenate [extracellular space] <-> (R)-Pantothenate [cytosol]

ROS Detoxification
1. Superoxide dismutase, EC 1.15.1.1
   2 H+ + 2 Superoxide anion -> Hydrogen peroxide + O2  (cytosol)
   Genes: CL_bin_1_GM000555 or CL_bin_1_GM000745

Sulfur metabolism
1. Thiosulfate Reductase, EC 2.8.1.3
   Oxidized glutathione + Hydrogen sulfide + Sulfite -> 2 Reduced glutathione + Thiosulfate  (cytosol)

Aminosugar metabolism
1. UDP-N-acetyl-D-glucosamine 2-epimerase (Hydrolysis), EC 3.2.1.183, 5.1.3.14, 5.1.3.7
   H2O + UDP-N-acetyl-D-glucosamine <-> N-Acetyl-D-mannosamine + H+ + UDP  (cytosol)
   Genes: CL_bin_1_GM000169
2. UDP-N-acetylglucosamine 4-epimerase, EC 5.1.3.2, 5.1.3.7
   UDP-N-acetyl-D-glucosamine <-> UDP-N-acetyl-D-galactosamine  (cytosol)
   Genes: CL_bin_1_GM001699

Channel-type facilitator
1. Cation Diffusion Facilitator (Cdf) Tcdb:2.A.4.2.3
   Zinc [extracellular space] -> Zinc [cytosol]
   Genes: CL_bin_1_GM000758 or CL_bin_1_GM000968

Arginine and proline metabolism;Urea cycle and metabolism of amino groups
1. Ornithine carbamoyltransferase, EC 2.1.3.3
   Carbamoyl phosphate + Ornithine <-> L-Citrulline + Phosphate  (cytosol)

Ubiquinone and other terpenoid-quinone biosynthesis
1. 2 succinyl 6 hydroxy 2 4 cyclohexadiene 1 carboxylate synthase, EC 2.2.1.9, 2.5.1.64, 4.1.1.71
   2-Oxoglutarate + H+ + Isochorismate -> 2-Succinyl-6-hydroxy-2,4-cyclohexadiene-1-carboxylate + CO2 + Pyruvate  (cytosol)

Amino acid metabolism: Cysteine and Methionine metabolism
1. Ferredoxin-sulfite reductase
   6 Reduced ferredoxin + 7 H+ + Sulfite -> 6 Oxidized ferredoxin + 3 H2O + Hydrogen sulfide  (cytosol)